# Arginine and proline metabolism - Paenarthrobacter sp. NyZ202
KEGG pathway pany00330
Organism: Paenarthrobacter sp. NyZ202 (Prokaryotes > Bacteria > Actinomycetota > Paenarthrobacter)
Genes are placed on KEGG's reference pathway by orthology. The organism may not use every step.
Only part of this genome's gene assignments is listed here.
Class: Metabolism > Amino acid metabolism

Proline biosynthesis, glutamate => proline (module M00015, complete in this genome)
Step 1: L-Glutamate => L-Glutamyl 5-phosphate. ATP + L-Glutamate <=> ADP + L-Glutamyl 5-phosphate (R00239, EC 2.7.2.11). Catalysed by glutamate 5-kinase: proB (ACPFL9_12130).
Step 2: L-Glutamyl 5-phosphate => L-Glutamate 5-semialdehyde. Reaction R03313.
Step 3: L-Glutamate 5-semialdehyde <=> (S)-1-Pyrroline-5-carboxylate. L-Glutamate 5-semialdehyde <=> (S)-1-Pyrroline-5-carboxylate + H2O (R03314). Non-enzymatic.
Step 4: (S)-1-Pyrroline-5-carboxylate <=> L-Proline. L-Proline + NADP+ <=> (S)-1-Pyrroline-5-carboxylate + NADPH + H+ (R01251, EC 1.5.1.2). Catalysed by pyrroline-5-carboxylate reductase: proC (ACPFL9_16540).

Further reactions
* (S)-1-Pyrroline-5-carboxylate <=> L-Proline. L-Proline + NAD+ <=> (S)-1-Pyrroline-5-carboxylate + NADH + H+ (R01248, EC 1.5.1.2). Catalysed by pyrroline-5-carboxylate reductase: proC.
* L-1-Pyrroline-3-hydroxy-5-carboxylate => Hydroxyproline. Hydroxyproline + NAD+ <=> L-1-Pyrroline-3-hydroxy-5-carboxylate + NADH + H+ (R03291, EC 1.5.1.2). Catalysed by pyrroline-5-carboxylate reductase: proC.
* L-1-Pyrroline-3-hydroxy-5-carboxylate => Hydroxyproline. Hydroxyproline + NADP+ <=> L-1-Pyrroline-3-hydroxy-5-carboxylate + NADPH + H+ (R03293, EC 1.5.1.2). Catalysed by pyrroline-5-carboxylate reductase: proC.
* L-erythro-4-Hydroxyglutamate => (4R)-4-Hydroxy-2-oxoglutarate. L-erythro-4-Hydroxyglutamate + 2-Oxoglutarate <=> (4R)-4-Hydroxy-2-oxoglutarate + L-Glutamate (R05052, EC 2.6.1.1). Catalysed by aspartate aminotransferase: ACPFL9_15145, ACPFL9_19720.

Other genes on the map
* speB (ACPFL9_05365): guanidinobutyrase / D-arginase [K25365; EC 3.5.3.7, 3.5.3.10]
* speB (ACPFL9_20075): guanidinobutyrase / D-arginase [K25365; EC 3.5.3.7, 3.5.3.10]

Modules complete in this genome
* Proline biosynthesis, glutamate => proline (M00015)
